Pathway: Nitrogen cycle - Castellaniella ginsengisoli
KEGG pathway cgin01310
Organism: Castellaniella ginsengisoli (Prokaryotes > Bacteria > Betaproteobacteria > Castellaniella)
Projected from a reference pathway through KEGG orthologs, so not all of it need apply to this organism.
Class: Pathway map

Dissimilatory nitrate reduction, nitrate => ammonia (module M00530, complete in this genome)
1. Nitrate => Nitrite. Nitrite + Acceptor + H2O <=> Nitrate + Reduced acceptor (R00798, EC 1.7.99.-). Catalysed by nitrate reductase / nitrite oxidoreductase, alpha subunit: ABRZ00_08285; nitrate reductase / nitrite oxidoreductase, beta subunit: narH (ABRZ00_08290); nitrate reductase gamma subunit: narI (ABRZ00_08300). Alternatively: Nitrate + Hydroquinone <=> Nitrite + Quinone + H2O (R09497, EC 1.7.5.1). Catalysed by nitrate reductase / nitrite oxidoreductase, alpha subunit: ABRZ00_08285; nitrate reductase / nitrite oxidoreductase, beta subunit: narH; nitrate reductase gamma subunit: narI.
2. Nitrite => Ammonia. Ammonia + 3 NAD+ + 2 H2O <=> Nitrite + 3 NADH + 3 H+ (R00787, EC 1.7.1.15). Catalysed by nitrite reductase (NADH) large subunit: nirB (ABRZ00_06280); nitrite reductase (NADH) small subunit: nirD (ABRZ00_06275).

Denitrification, nitrate => nitrogen (module M00529, partly present)
1. Nitrate => Nitrite. Reaction R00798 (ABRZ00_08285, narH, narI), as in step 1 of module M00530.
2. Nitrite => Nitric oxide. Nitric oxide + H2O + Ferricytochrome c <=> Nitrite + Ferrocytochrome c + H+ (R00783, EC 1.7.2.1). Catalysed by nitrite reductase (NO-forming): nirK (ABRZ00_00835), nirK (ABRZ00_04325). Alternatively: Nitric oxide + H2O + Oxidized azurin <=> Nitrite + Reduced azurin + H+ (R00785, EC 1.7.2.1). Catalysed by nitrite reductase (NO-forming): nirK.
3. Nitric oxide => Nitrous oxide. 2 Nitric oxide + 2 Ferrocytochrome c + 2 H+ <=> Nitrous oxide + 2 Ferricytochrome c + H2O (R00294, EC 1.7.2.5). Catalysed by nitric oxide reductase subunit B: ABRZ00_10495, ABRZ00_11835.
4. Nitrous oxide => Nitrogen. Nitrogen + 2 Ferricytochrome c + H2O <=> Nitrous oxide + 2 Ferrocytochrome c + 2 H+ (R02804, EC 1.7.2.4). Catalysed by nitrous-oxide reductase: nosZ (ABRZ00_09475).

Modules complete in this genome
- Dissimilatory nitrate reduction, nitrate => ammonia (M00530)
